A KEGG organism pathway
Organism: Pandoraea fibrosis (Prokaryotes > Bacteria > Betaproteobacteria > Pandoraea) (part 5 of 9)
The steps and any description are KEGG's general ones. This genome's genes are matched to them by orthology.

## Reaction sequence 70 (genes listed for only part of it)
(4) 3-Hydroxyglutaryl-[acp] methyl ester <=> Enoylglutaryl-[acp] methyl ester. 3-Hydroxyglutaryl-[acp] methyl ester <=> Enoylglutaryl-[acp] methyl ester + H2O (R10117, EC 4.2.1.59). Catalysed by 3-hydroxyacyl-[acyl-carrier-protein] dehydratase: fabZ.
(5) Enoylglutaryl-[acp] methyl ester <=> Glutaryl-[acp] methyl ester. Reaction R10118. No gene is listed for this step.
(6) Glutaryl-[acp] methyl ester <=> 3-Ketopimeloyl-[acp] methyl ester. Glutaryl-[acp] methyl ester + Malonyl-[acyl-carrier protein] <=> 3-Ketopimeloyl-[acp] methyl ester + CO2 + Acyl-carrier protein (R10119, EC 2.3.1.179). Catalysed by 3-oxoacyl-[acyl-carrier-protein] synthase II: fabF.
(7) 3-Ketopimeloyl-[acp] methyl ester <=> 3-Hydroxypimeloyl-[acp] methyl ester. 3-Ketopimeloyl-[acp] methyl ester + NADPH + H+ <=> 3-Hydroxypimeloyl-[acp] methyl ester + NADP+ (R10120, EC 1.1.1.100). Catalysed by 3-oxoacyl-[acyl-carrier protein] reductase: PI93_003135, fabG, PI93_008690, PI93_009280, PI93_010550, PI93_012235, PI93_014180, PI93_015370, PI93_017235, PI93_021265, PI93_021625.
(8) 3-Hydroxypimeloyl-[acp] methyl ester <=> Enoylpimeloyl-[acp] methyl ester. 3-Hydroxypimeloyl-[acp] methyl ester <=> Enoylpimeloyl-[acp] methyl ester + H2O (R10121, EC 4.2.1.59). Catalysed by 3-hydroxyacyl-[acyl-carrier-protein] dehydratase: fabZ.
(9) Enoylpimeloyl-[acp] methyl ester <=> Pimeloyl-[acyl-carrier protein] methyl ester. Reaction R10122. No gene is listed for this step.
(10) Pimeloyl-[acyl-carrier protein] methyl ester <=> Pimeloyl-[acyl-carrier protein]. Reaction R09725. No gene is listed for this step.

## Reaction sequence 71 (genes listed for only part of it)
(1) Phenylacetic acid <=> Phenylacetyl-CoA. ATP + Phenylacetic acid + CoA <=> AMP + Diphosphate + Phenylacetyl-CoA (R02539, EC 6.2.1.30). Catalysed by phenylacetate-CoA ligase: paaF (PI93_006135).
(2) Phenylacetyl-CoA <=> 2-(1,2-Epoxy-1,2-dihydrophenyl)acetyl-CoA. Phenylacetyl-CoA + Oxygen + NADPH + H+ <=> 2-(1,2-Epoxy-1,2-dihydrophenyl)acetyl-CoA + H2O + NADP+ (R09838, EC 1.14.13.149). Catalysed by ring-1,2-phenylacetyl-CoA epoxidase subunit PaaA: paaA (PI93_023210); ring-1,2-phenylacetyl-CoA epoxidase subunit PaaB: PI93_023215; ring-1,2-phenylacetyl-CoA epoxidase subunit PaaC: paaC (PI93_023220); ring-1,2-phenylacetyl-CoA epoxidase subunit PaaD: paaJ (PI93_023225); ring-1,2-phenylacetyl-CoA epoxidase subunit PaaE: paaK (PI93_023230).
(3) 2-(1,2-Epoxy-1,2-dihydrophenyl)acetyl-CoA <=> 2-Oxepin-2(3H)-ylideneacetyl-CoA (R09837, EC 5.3.3.18). Catalysed by 2-(1,2-epoxy-1,2-dihydrophenyl)acetyl-CoA isomerase: PI93_006145.
(4) 2-Oxepin-2(3H)-ylideneacetyl-CoA <=> 3-Oxo-5,6-dehydrosuberyl-CoA semialdehyde. Reaction R09836. No gene is listed for this step.
(5) 3-Oxo-5,6-dehydrosuberyl-CoA semialdehyde <=> 3-Oxo-5,6-dehydrosuberyl-CoA. Reaction R09820. No gene is listed for this step.
(6) 3-Oxo-5,6-dehydrosuberyl-CoA <=> 5-Carboxy-2-pentenoyl-CoA. 3-Oxo-5,6-dehydrosuberyl-CoA + CoA <=> 5-Carboxy-2-pentenoyl-CoA + Acetyl-CoA (R09839, EC 2.3.1.223). Catalysed by 2-(1,2-epoxy-1,2-dihydrophenyl)acetyl-CoA isomerase: PI93_006145.
(7) 5-Carboxy-2-pentenoyl-CoA <=> (3S)-3-Hydroxyadipyl-CoA. 5-Carboxy-2-pentenoyl-CoA + H2O <=> (3S)-3-Hydroxyadipyl-CoA (R06942, EC 4.2.1.17). Catalysed by enoyl-CoA hydratase: PI93_006160.
(8) (3S)-3-Hydroxyadipyl-CoA <=> 3-Oxoadipyl-CoA. (3S)-3-Hydroxyadipyl-CoA + NAD+ <=> 3-Oxoadipyl-CoA + NADH + H+ (R06941, EC 1.1.1.157). Catalysed by 3-hydroxybutyryl-CoA dehydrogenase: PI93_001800, PI93_018355.
(9) 3-Oxoadipyl-CoA <=> Succinyl-CoA. Succinyl-CoA + Acetyl-CoA <=> CoA + 3-Oxoadipyl-CoA (R00829, EC 2.3.1.16). Catalysed by acetyl-CoA acyltransferase: PI93_004015, PI93_015415.

## Reaction sequence 72 (genes listed for only part of it)
(1) L-Tryptophan <=> L-Formylkynurenine. L-Tryptophan + Oxygen <=> L-Formylkynurenine (R00678, EC 1.13.11.11). Catalysed by tryptophan 2,3-dioxygenase: kynA (PI93_010175).
(2) L-Formylkynurenine <=> L-Kynurenine. L-Formylkynurenine + H2O <=> Formate + L-Kynurenine (R01959, EC 3.5.1.9). Catalysed by arylformamidase: PI93_010930, PI93_011685, PI93_011840, PI93_020765; arylformamidase: kynB (PI93_010185).
(3) L-Kynurenine <=> 3-Hydroxy-L-kynurenine. Reaction R01960. No gene is listed for this step.
(4) 3-Hydroxy-L-kynurenine <=> 3-Hydroxyanthranilate. 3-Hydroxy-L-kynurenine + H2O <=> 3-Hydroxyanthranilate + L-Alanine (R02668, EC 3.7.1.3). Catalysed by kynureninase: kynU (PI93_010180).
(5) 3-Hydroxyanthranilate <=> 2-Amino-3-carboxymuconate semialdehyde. 3-Hydroxyanthranilate + Oxygen <=> 2-Amino-3-carboxymuconate semialdehyde (R02665, EC 1.13.11.6). Catalysed by 3-hydroxyanthranilate 3,4-dioxygenase: PI93_010945.
(6) 2-Amino-3-carboxymuconate semialdehyde <=> Quinolinate. Quinolinate + H2O <=> 2-Amino-3-carboxymuconate semialdehyde (R04293). Non-enzymatic.
(7) Quinolinate <=> Nicotinate D-ribonucleotide. Reaction R03348 (PI93_008800), as in step 3 of reaction sequence 18.
(8) Nicotinate D-ribonucleotide <=> Deamino-NAD+. Reaction R03005 (PI93_009240), as in step 4 of reaction sequence 18.
(9) Deamino-NAD+ <=> NAD+. Reaction R00257 (PI93_021560), as in step 5 of reaction sequence 18.

## Reaction sequence 73 (genes listed for only part of it)
(1) L-Leucine <=> 4-Methyl-2-oxopentanoate. L-Leucine + 2-Oxoglutarate <=> 4-Methyl-2-oxopentanoate + L-Glutamate (R01090, EC 2.6.1.42). Catalysed by branched-chain amino acid aminotransferase: PI93_002995.
(2) 4-Methyl-2-oxopentanoate + Enzyme N6-(lipoyl)lysine => [Dihydrolipoyllysine-residue (2-methylpropanoyl)transferase] S-(3-methylbutanoyl)dihydrolipoyllysine. Reaction R07601 then R07602. No gene is listed for this step.
(3) [Dihydrolipoyllysine-residue (2-methylpropanoyl)transferase] S-(3-methylbutanoyl)dihydrolipoyllysine <=> 3-Methylbutanoyl-CoA + Enzyme N6-(dihydrolipoyl)lysine. Reaction R04097. No gene is listed for this step.
(4) Enzyme N6-(dihydrolipoyl)lysine <=> Enzyme N6-(lipoyl)lysine. Reaction R07618 (lpdA), as in step 6 of reaction sequence 3.
(5) From the product of step 3: 3-Methylbutanoyl-CoA <=> 3-Methylcrotonyl-CoA. 3-Methylbutanoyl-CoA + FAD <=> 3-Methylcrotonyl-CoA + FADH2 (R04095, EC 1.3.8.4, 1.3.8.7). Catalysed by acyl-CoA dehydrogenase: PI93_011460, PI93_018375, PI93_021210, PI93_021360; isovaleryl-CoA dehydrogenase: PI93_001985.
(6) 3-Methylcrotonyl-CoA <=> 3-Methylglutaconyl-CoA. ATP + 3-Methylcrotonyl-CoA + HCO3- <=> ADP + Orthophosphate + 3-Methylglutaconyl-CoA (R04138, EC 6.4.1.4). Catalysed by 3-methylcrotonyl-CoA carboxylase alpha subunit: PI93_001920; 3-methylcrotonyl-CoA carboxylase beta subunit: PI93_001950.
(7) 3-Methylglutaconyl-CoA <=> (S)-3-Hydroxy-3-methylglutaryl-CoA. (S)-3-Hydroxy-3-methylglutaryl-CoA <=> 3-Methylglutaconyl-CoA + H2O (R02085, EC 4.2.1.18). Catalysed by methylglutaconyl-CoA hydratase: PI93_001945.
(8) (S)-3-Hydroxy-3-methylglutaryl-CoA <=> Acetoacetate. (S)-3-Hydroxy-3-methylglutaryl-CoA <=> Acetyl-CoA + Acetoacetate (R01360, EC 4.1.3.4). Catalysed by hydroxymethylglutaryl-CoA lyase: PI93_001860.

## Reaction sequence 74 (genes listed for only part of it)
(1) L-Tryptophan <=> L-Formylkynurenine. Reaction R00678 (kynA), as in step 1 of reaction sequence 72.
(2) L-Formylkynurenine <=> L-Kynurenine. Reaction R01959 (PI93_010930, PI93_011685, PI93_011840, PI93_020765, kynB), as in step 2 of reaction sequence 72.
(3) L-Kynurenine <=> 3-Hydroxy-L-kynurenine. Reaction R01960. No gene is listed for this step.
(4) 3-Hydroxy-L-kynurenine <=> 3-Hydroxyanthranilate. Reaction R02668 (kynU), as in step 4 of reaction sequence 72.
(5) 3-Hydroxyanthranilate <=> 2-Amino-3-carboxymuconate semialdehyde. Reaction R02665 (PI93_010945), as in step 5 of reaction sequence 72.
(6) 2-Amino-3-carboxymuconate semialdehyde <=> 2-Aminomuconate semialdehyde. 2-Amino-3-carboxymuconate semialdehyde <=> 2-Aminomuconate semialdehyde + CO2 (R04323, EC 4.1.1.45). Catalysed by aminocarboxymuconate-semialdehyde decarboxylase: PI93_010940, PI93_021395.
(7) 2-Aminomuconate semialdehyde <=> 2-Aminomuconate. 2-Aminomuconate semialdehyde + NAD+ + H2O <=> 2-Aminomuconate + H+ + NADH (R03889, EC 1.2.1.32). Catalysed by aminomuconate-semialdehyde/2-hydroxymuconate-6-semialdehyde dehydrogenase: PI93_002965, PI93_010955.

## Reaction sequence 75 (genes listed for only part of it)
(1) Sulfur-carrier protein <=> Adenylyl-[sulfur-carrier protein]. Reaction R07459. No gene is listed for this step.
(2) Adenylyl-[sulfur-carrier protein] <=> Thiocarboxy-[sulfur-carrier protein]. Reaction R07461. No gene is listed for this step.
(3) New starting compound: Glycine <=> Iminoglycine. Glycine + Oxygen <=> Iminoglycine + Hydrogen peroxide (R07463, EC 1.4.3.19). Catalysed by glycine oxidase: PI93_005345.
(4) 1-Deoxy-D-xylulose 5-phosphate + Iminoglycine + Thiocarboxy-[sulfur-carrier protein] <=> 2-[(2R,5Z)-2-Carboxy-4-methylthiazol-5(2H)-ylidene]ethyl phosphate. 1-Deoxy-D-xylulose 5-phosphate + Iminoglycine + Thiocarboxy-[sulfur-carrier protein] <=> 2-[(2R,5Z)-2-Carboxy-4-methylthiazol-5(2H)-ylidene]ethyl phosphate + Sulfur-carrier protein + 2 H2O (R10247, EC 2.8.1.10). Catalysed by thiazole synthase: PI93_005355.
(5) 2-[(2R,5Z)-2-Carboxy-4-methylthiazol-5(2H)-ylidene]ethyl phosphate <=> 2-(2-Carboxy-4-methylthiazol-5-yl)ethyl phosphate. Reaction R09977. No gene is listed for this step.
(6) New starting compound: Aminoimidazole ribotide <=> 4-Amino-2-methyl-5-(phosphooxymethyl)pyrimidine. Aminoimidazole ribotide + S-Adenosyl-L-methionine <=> 4-Amino-2-methyl-5-(phosphooxymethyl)pyrimidine + 5'-Deoxyadenosine + L-Methionine + Formate + CO (R03472, EC 4.1.99.17). Catalysed by phosphomethylpyrimidine synthase: thiC (PI93_009085).
(7) 4-Amino-2-methyl-5-(phosphooxymethyl)pyrimidine <=> 4-Amino-5-hydroxymethyl-2-methylpyrimidine diphosphate. ATP + 4-Amino-2-methyl-5-(phosphooxymethyl)pyrimidine <=> ADP + 4-Amino-5-hydroxymethyl-2-methylpyrimidine diphosphate (R04509, EC 2.7.4.7). Catalysed by hydroxymethylpyrimidine/phosphomethylpyrimidine kinase: PI93_007055, thiD (PI93_016710).
(8) 4-Amino-5-hydroxymethyl-2-methylpyrimidine diphosphate + 2-(2-Carboxy-4-methylthiazol-5-yl)ethyl phosphate <=> Thiamin monophosphate. 4-Amino-5-hydroxymethyl-2-methylpyrimidine diphosphate + 2-(2-Carboxy-4-methylthiazol-5-yl)ethyl phosphate <=> Thiamin monophosphate + Diphosphate + CO2 (R10712, EC 2.5.1.3). Catalysed by thiamine-phosphate pyrophosphorylase: PI93_005360.
(9) Thiamin monophosphate <=> Thiamin diphosphate. ATP + Thiamin monophosphate <=> ADP + Thiamin diphosphate (R00617, EC 2.7.4.16). Catalysed by thiamine-monophosphate kinase: thiL (PI93_006585).

## Reaction sequence 76 (genes listed for only part of it)
(1) D-Erythrose 4-phosphate <=> 4-Phospho-D-erythronate. Reaction R01825. No gene is listed for this step.
(2) 4-Phospho-D-erythronate <=> 2-Oxo-3-hydroxy-4-phosphobutanoate. Reaction R04210. No gene is listed for this step.
(3) 2-Oxo-3-hydroxy-4-phosphobutanoate <=> O-Phospho-4-hydroxy-L-threonine. O-Phospho-4-hydroxy-L-threonine + 2-Oxoglutarate <=> 2-Oxo-3-hydroxy-4-phosphobutanoate + L-Glutamate (R05085, EC 2.6.1.52). Catalysed by phosphoserine aminotransferase: serC.
(4) O-Phospho-4-hydroxy-L-threonine <=> 2-Amino-3-oxo-4-phosphonooxybutyrate. O-Phospho-4-hydroxy-L-threonine + NAD+ <=> 2-Amino-3-oxo-4-phosphonooxybutyrate + NADH + H+ (R05681, EC 1.1.1.262). Catalysed by 4-hydroxythreonine-4-phosphate dehydrogenase: pdxA (PI93_006750).
(5) 2-Amino-3-oxo-4-phosphonooxybutyrate <=> 3-Amino-2-oxopropyl phosphate. 2-Amino-3-oxo-4-phosphonooxybutyrate <=> 3-Amino-2-oxopropyl phosphate + CO2 (R07406, EC 1.1.1.262). Catalysed by 4-hydroxythreonine-4-phosphate dehydrogenase: pdxA.
(6) 3-Amino-2-oxopropyl phosphate <=> Pyridoxine phosphate. 3-Amino-2-oxopropyl phosphate + 1-Deoxy-D-xylulose 5-phosphate <=> Pyridoxine phosphate + Orthophosphate + 2 H2O (R05838, EC 2.6.99.2). Catalysed by pyridoxine 5-phosphate synthase: pdxJ (PI93_007895).
(7) Pyridoxine phosphate <=> Pyridoxal phosphate. Pyridoxine phosphate + Oxygen <=> Hydrogen peroxide + Pyridoxal phosphate (R00278, EC 1.4.3.5). Catalysed by pyridoxamine 5'-phosphate oxidase: pdxH (PI93_010280).

## Reaction sequence 77 (genes listed for only part of it)
(1) trans-Cinnamate <=> cis-3-(3-Carboxyethenyl)-3,5-cyclohexadiene-1,2-diol. trans-Cinnamate + Oxygen + NADH + H+ <=> cis-3-(3-Carboxyethenyl)-3,5-cyclohexadiene-1,2-diol + NAD+ (R06783, EC 1.14.12.19). Catalysed by 3-phenylpropionate/trans-cinnamate dioxygenase ferredoxin reductase component: PI93_011745, PI93_014665, PI93_021390.
(2) cis-3-(3-Carboxyethenyl)-3,5-cyclohexadiene-1,2-diol <=> trans-2,3-Dihydroxycinnamate. Reaction R06785. No gene is listed for this step.
(3) From the substrate of step 1: trans-Cinnamate <=> trans-3-Hydroxycinnamate. Reaction R06781. No gene is listed for this step.
(4) trans-3-Hydroxycinnamate <=> trans-2,3-Dihydroxycinnamate. trans-3-Hydroxycinnamate + Oxygen + NADH + H+ <=> trans-2,3-Dihydroxycinnamate + H2O + NAD+ (R06787, EC 1.14.13.127). Catalysed by 3-(3-hydroxy-phenyl)propionate hydroxylase: PI93_001675, PI93_003410.
(5) trans-2,3-Dihydroxycinnamate <=> 2-Hydroxy-6-ketononatrienedioate. Reaction R06788. No gene is listed for this step.
(6) 2-Hydroxy-6-ketononatrienedioate <=> 2-Hydroxy-2,4-pentadienoate. Reaction R06789. No gene is listed for this step.
(7) 2-Hydroxy-2,4-pentadienoate <=> 4-Hydroxy-2-oxopentanoate. Reaction R02601 (PI93_011720, PI93_019980, PI93_021345, PI93_022460), as in step 5 of reaction sequence 65.
(8) 4-Hydroxy-2-oxopentanoate <=> Acetaldehyde. Reaction R00750 (dmpG), as in step 6 of reaction sequence 65.
(9) Acetaldehyde <=> Acetyl-CoA. Reaction R00228 (PI93_020355), as in step 7 of reaction sequence 65.

## Reaction sequence 78 (genes listed for only part of it)
(1) p-Cumate <=> cis-2,3-Dihydroxy-2,3-dihydro-p-cumate. p-Cumate + Oxygen + NADH + H+ <=> cis-2,3-Dihydroxy-2,3-dihydro-p-cumate + NAD+ (R05247, EC 1.14.12.25). Catalysed by p-cumate 2,3-dioxygenase subunit alpha: PI93_021405; p-cumate 2,3-dioxygenase subunit beta: PI93_021400.
(2) cis-2,3-Dihydroxy-2,3-dihydro-p-cumate <=> 2,3-Dihydroxy-p-cumate. cis-2,3-Dihydroxy-2,3-dihydro-p-cumate + NAD+ <=> 2,3-Dihydroxy-p-cumate + NADH + H+ (R05240, EC 1.3.1.58). Catalysed by 2,3-dihydroxy-2,3-dihydro-p-cumate dehydrogenase: PI93_021415.
(3) 2,3-Dihydroxy-p-cumate <=> 2-Hydroxy-3-carboxy-6-oxo-7-methylocta-2,4-dienoate. 2,3-Dihydroxy-p-cumate + Oxygen <=> 2-Hydroxy-3-carboxy-6-oxo-7-methylocta-2,4-dienoate (R05248, EC 1.13.11.-). Catalysed by 2,3-dihydroxy-p-cumate/2,3-dihydroxybenzoate 3,4-dioxygenase: PI93_003020, PI93_021420.
(4) 2-Hydroxy-3-carboxy-6-oxo-7-methylocta-2,4-dienoate <=> 2-Hydroxy-6-oxo-7-methylocta-2,4-dienoate. 2-Hydroxy-3-carboxy-6-oxo-7-methylocta-2,4-dienoate <=> 2-Hydroxy-6-oxo-7-methylocta-2,4-dienoate + CO2 (R05377, EC 4.1.1.-). Catalysed by HCOMODA/2-hydroxy-3-carboxy-muconic semialdehyde decarboxylase: PI93_003025.
(5) 2-Hydroxy-6-oxo-7-methylocta-2,4-dienoate <=> 2-Hydroxy-2,4-pentadienoate + 2-Methylpropanoate. Reaction R05364. No gene is listed for this step.

## Reaction sequence 79 (genes listed for only part of it)
(1) Cyclohexane-1-carboxylate <=> Cyclohexane-1-carbonyl-CoA. Cyclohexane-1-carboxylate + CoA + ATP <=> Cyclohexane-1-carbonyl-CoA + AMP + Diphosphate (R05620, EC 6.2.1.-). Catalysed by cyclohexanecarboxylate-CoA ligase: aliA (PI93_009550).
(2) Cyclohexane-1-carbonyl-CoA <=> Cyclohex-1-ene-1-carbonyl-CoA. Cyclohexane-1-carbonyl-CoA + Acceptor <=> Cyclohex-1-ene-1-carbonyl-CoA + Reduced acceptor (R05619, EC 1.3.-.-). Catalysed by cyclohexanecarboxyl-CoA dehydrogenase: aliB (PI93_009545).
(3) Cyclohex-1-ene-1-carbonyl-CoA <=> 2-Hydroxycyclohexane-1-carbonyl-CoA. Reaction R05600. No gene is listed for this step.
(4) 2-Hydroxycyclohexane-1-carbonyl-CoA <=> 2-Oxocyclohexane-1-carbonyl-CoA. 2-Hydroxycyclohexane-1-carbonyl-CoA + NAD+ <=> 2-Oxocyclohexane-1-carbonyl-CoA + NADH + H+ (R05582, EC 1.1.1.-). Catalysed by 2-hydroxycyclohexanecarboxyl-CoA dehydrogenase: badH (PI93_009535).
(5) 2-Oxocyclohexane-1-carbonyl-CoA <=> Pimeloyl-CoA. 2-Oxocyclohexane-1-carbonyl-CoA + H2O <=> Pimeloyl-CoA (R05592, EC 3.1.2.-). Catalysed by 2-ketocyclohexanecarboxyl-CoA hydrolase: badI (PI93_009540).

## Reaction sequence 80
(1) L-Ornithine <=> L-Glutamate 5-semialdehyde. L-Ornithine + 2-Oxoglutarate <=> L-Glutamate 5-semialdehyde + L-Glutamate (R00667, EC 2.6.1.13). Catalysed by ornithine--oxo-acid transaminase: rocD (PI93_009390).
(2) L-Glutamate 5-semialdehyde <=> (S)-1-Pyrroline-5-carboxylate. L-Glutamate 5-semialdehyde <=> (S)-1-Pyrroline-5-carboxylate + H2O (R03314). Non-enzymatic.
(3) (S)-1-Pyrroline-5-carboxylate <=> L-Proline. L-Proline + NAD+ <=> (S)-1-Pyrroline-5-carboxylate + NADH + H+ (R01248, EC 1.5.1.2). Catalysed by pyrroline-5-carboxylate reductase: PI93_008245. Alternatively: Reaction R01251 (PI93_008245), as in step 4 of reaction sequence 51.
(4) L-Proline <=> (S)-1-Pyrroline-5-carboxylate. Reaction R01253 (putA), as in step 1 of reaction sequence 59.

## Reaction sequence 81 (genes listed for only part of it)
(1) L-Glutamate <=> 4-Aminobutanoate. Reaction R00261. No gene is listed for this step.
(2) 4-Aminobutanoate <=> Succinate semialdehyde. 4-Aminobutanoate + 2-Oxoglutarate <=> Succinate semialdehyde + L-Glutamate (R01648, EC 2.6.1.19). Catalysed by 4-aminobutyrate aminotransferase: gabT (PI93_020515).
(3) Succinate semialdehyde <=> Succinate. Succinate semialdehyde + NAD+ + H2O <=> Succinate + NADH + H+ (R00713, EC 1.2.1.16). Catalysed by succinate-semialdehyde dehydrogenase / glutarate-semialdehyde dehydrogenase: PI93_008165, PI93_010475, PI93_018155, PI93_022540. Alternatively: Succinate semialdehyde + NADP+ + H2O <=> Succinate + NADPH + H+ (R00714, EC 1.2.1.16, 1.2.1.79). Catalysed by succinate-semialdehyde dehydrogenase / glutarate-semialdehyde dehydrogenase: PI93_008165, PI93_010475, PI93_018155, PI93_022540.

## Reaction sequence 82 (genes listed for only part of it)
(1) L-Methionine <=> S-Adenosyl-L-methionine. Orthophosphate + Diphosphate + S-Adenosyl-L-methionine <=> ATP + L-Methionine + H2O (R00177, EC 2.5.1.6). Catalysed by S-adenosylmethionine synthetase: PI93_001055.
(2) S-Adenosyl-L-methionine <=> S-Adenosyl-L-homocysteine. S-Adenosyl-L-methionine + DNA cytosine <=> S-Adenosyl-L-homocysteine + 5-Methylcytosine in DNA (R04858, EC 2.1.1.37). Catalysed by DNA (cytosine-5)-methyltransferase 1: dcm (PI93_004595).
(3) S-Adenosyl-L-homocysteine <=> L-Homocysteine. S-Adenosyl-L-homocysteine + H2O <=> Adenosine + L-Homocysteine (R00192, EC 3.13.2.1). Catalysed by adenosylhomocysteinase: PI93_001315.
(4) L-Serine + L-Homocysteine <=> L-Cystathionine. Reaction R01290. No gene is listed for this step.

## Reaction sequence 83 (genes listed for only part of it)
(1) L-Arginine <=> Agmatine. L-Arginine <=> Agmatine + CO2 (R00566, EC 4.1.1.19). Catalysed by arginine decarboxylase: PI93_021685.
(2) Agmatine <=> Putrescine. Agmatine + H2O <=> Putrescine + Urea (R01157, EC 3.5.3.11). Catalysed by agmatinase: PI93_003200.
(3) New starting compound: S-Adenosyl-L-methionine <=> S-Adenosylmethioninamine. Reaction R00178. No gene is listed for this step.
(4) S-Adenosylmethioninamine + Putrescine <=> Spermidine. S-Adenosylmethioninamine + Putrescine <=> 5'-Methylthioadenosine + Spermidine (R01920, EC 2.5.1.16). Catalysed by spermidine synthase: PI93_006620.

## Reaction sequence 84 (genes listed for only part of it)
(1) Tetrahydrofolate <=> 5,10-Methylenetetrahydrofolate. Reaction R00945 (PI93_010830), as in step 6 of reaction sequence 64.
(2) 5,10-Methylenetetrahydrofolate <=> 5,10-Methenyltetrahydrofolate. 5,10-Methylenetetrahydrofolate + NADP+ <=> 5,10-Methenyltetrahydrofolate + NADPH (R01220, EC 1.5.1.5). Catalysed by methylenetetrahydrofolate dehydrogenase (NADP+) / methenyltetrahydrofolate cyclohydrolase: folD (PI93_017700).
(3) 5,10-Methenyltetrahydrofolate <=> 10-Formyltetrahydrofolate. 5,10-Methenyltetrahydrofolate + H2O <=> 10-Formyltetrahydrofolate + H+ (R01655, EC 3.5.4.9). Catalysed by methylenetetrahydrofolate dehydrogenase (NADP+) / methenyltetrahydrofolate cyclohydrolase: folD.
(4) 10-Formyltetrahydrofolate <=> Tetrahydrofolate. Reaction R00943. No gene is listed for this step.

## Reaction sequence 85 (genes listed for only part of it)
(1) Pyruvate <=> (R)-2-Methylmalate. Reaction R07399. No gene is listed for this step.
(2) (R)-2-Methylmalate <=> 2-Methylmaleate. (R)-2-Methylmalate <=> 2-Methylmaleate + H2O (R03896, EC 4.2.1.35). Catalysed by 3-isopropylmalate/(R)-2-methylmalate dehydratase large subunit: PI93_011045, PI93_011920, leuC, PI93_018990; 3-isopropylmalate/(R)-2-methylmalate dehydratase small subunit: PI93_011925, leuD.
(3) 2-Methylmaleate <=> D-erythro-3-Methylmalate. 2-Methylmaleate + H2O <=> D-erythro-3-Methylmalate (R03898, EC 4.2.1.35). Catalysed by 3-isopropylmalate/(R)-2-methylmalate dehydratase large subunit: PI93_011045, PI93_011920, leuC, PI93_018990; 3-isopropylmalate/(R)-2-methylmalate dehydratase small subunit: PI93_011925, leuD.
(4) D-erythro-3-Methylmalate <=> 2-Oxobutanoate. 2-Oxobutanoate + CO2 + NADH + H+ <=> D-erythro-3-Methylmalate + NAD+ (R00994, EC 1.1.1.85). Catalysed by 3-isopropylmalate dehydrogenase: leuB.

## Reaction sequence 86 (genes listed for only part of it)
(1) UDP-glucose <=> UDP-glucuronate. UDP-glucose + H2O + 2 NAD+ <=> UDP-glucuronate + 2 NADH + 2 H+ (R00286, EC 1.1.1.22). Catalysed by UDPglucose 6-dehydrogenase: PI93_021910.
(2) UDP-glucuronate <=> UDP-L-Ara4O. Reaction R07658. No gene is listed for this step.
(3) UDP-L-Ara4O <=> UDP-L-Ara4N. Reaction R07659. No gene is listed for this step.
(4) UDP-L-Ara4N <=> UDP-L-Ara4FN. Reaction R07660. No gene is listed for this step.
(5) UDP-L-Ara4FN <=> Undecaprenyl phosphate alpha-L-Ara4FN. UDP-L-Ara4FN + di-trans,poly-cis-Undecaprenyl phosphate <=> Undecaprenyl phosphate alpha-L-Ara4FN + UDP (R07661, EC 2.4.2.53). Catalysed by undecaprenyl-phosphate 4-deoxy-4-formamido-L-arabinose transferase: PI93_016870.
(6) Undecaprenyl phosphate alpha-L-Ara4FN <=> Undecaprenyl phosphate alpha-L-Ara4N. Undecaprenyl phosphate alpha-L-Ara4FN + H2O <=> Undecaprenyl phosphate alpha-L-Ara4N + Formate (R07662, EC 3.5.1.-). Catalysed by undecaprenyl phosphate-alpha-L-ara4FN deformylase: PI93_016885.

## Reaction sequence 87 (genes listed for only part of it)
(1) 5-(2-Hydroxyethyl)-4-methylthiazole <=> 4-Methyl-5-(2-phosphooxyethyl)thiazole. Reaction R04448. No gene is listed for this step.
(2) New starting compound: 4-Amino-5-hydroxymethyl-2-methylpyrimidine <=> 4-Amino-2-methyl-5-(phosphooxymethyl)pyrimidine. ATP + 4-Amino-5-hydroxymethyl-2-methylpyrimidine <=> ADP + 4-Amino-2-methyl-5-(phosphooxymethyl)pyrimidine (R03471, EC 2.7.1.49). Catalysed by hydroxymethylpyrimidine/phosphomethylpyrimidine kinase: PI93_007055, thiD.
(3) 4-Amino-2-methyl-5-(phosphooxymethyl)pyrimidine <=> 4-Amino-5-hydroxymethyl-2-methylpyrimidine diphosphate. Reaction R04509 (PI93_007055, thiD), as in step 7 of reaction sequence 75.
(4) 4-Amino-5-hydroxymethyl-2-methylpyrimidine diphosphate + 4-Methyl-5-(2-phosphooxyethyl)thiazole <=> Thiamin monophosphate. 4-Amino-5-hydroxymethyl-2-methylpyrimidine diphosphate + 4-Methyl-5-(2-phosphooxyethyl)thiazole <=> Diphosphate + Thiamin monophosphate (R03223, EC 2.5.1.3). Catalysed by thiamine-phosphate pyrophosphorylase: PI93_005360.

## Reaction sequence 88 (genes listed for only part of it)
(1) S,S-Dimethyl-beta-propiothetin <=> 3-(Methylthio)propanoate. Reaction R10333. No gene is listed for this step.
(2) 3-(Methylthio)propanoate <=> 3-(Methylthio)propanoyl-CoA. ATP + 3-(Methylthio)propanoate + CoA <=> AMP + Diphosphate + 3-(Methylthio)propanoyl-CoA (R10820, EC 6.2.1.44). Catalysed by 3-(methylthio)propionyl---CoA ligase: PI93_014295.
(3) 3-(Methylthio)propanoyl-CoA <=> 3-(Methylthio)acryloyl-CoA. 3-(Methylthio)propanoyl-CoA + Acceptor <=> 3-(Methylthio)acryloyl-CoA + Reduced acceptor (R11130, EC 1.3.99.41). Catalysed by 3-(methylsulfanyl)propanoyl-CoA dehydrogenase: PI93_004005, PI93_021850.
(4) 3-(Methylthio)acryloyl-CoA <=> Methanethiol + Acetaldehyde. 3-(Methylthio)acryloyl-CoA + 2 H2O <=> Acetaldehyde + Methanethiol + CoA + CO2 (R10936, EC 4.2.1.155). Catalysed by (methylthio)acryloyl-CoA hydratase: PI93_014860.

## Reaction sequence 89 (genes listed for only part of it)
(1) Dimethylallyl diphosphate + Isopentenyl diphosphate <=> Geranyl diphosphate. Dimethylallyl diphosphate + Isopentenyl diphosphate <=> Diphosphate + Geranyl diphosphate (R01658, EC 2.5.1.1). Catalysed by farnesyl diphosphate synthase: PI93_012080.
(2) Geranyl diphosphate + Isopentenyl diphosphate <=> trans,trans-Farnesyl diphosphate. Geranyl diphosphate + Isopentenyl diphosphate <=> Diphosphate + trans,trans-Farnesyl diphosphate (R02003, EC 2.5.1.10). Catalysed by farnesyl diphosphate synthase: PI93_012080.
(3) trans,trans-Farnesyl diphosphate + Isopentenyl diphosphate <=> Geranylgeranyl diphosphate. Reaction R02061. No gene is listed for this step.

## Reaction sequence 90 (genes listed for only part of it)
(1) Putrescine <=> N-Acetylputrescine. Reaction R01156. No gene is listed for this step.
(2) N-Acetylputrescine <=> N4-Acetylaminobutanal. N-Acetylputrescine + H2O + Oxygen <=> N4-Acetylaminobutanal + Ammonia + Hydrogen peroxide (R04025, EC 1.4.3.4). Catalysed by monoamine oxidase: PI93_023850.
(3) N4-Acetylaminobutanal <=> 4-Acetamidobutanoate. N4-Acetylaminobutanal + NAD+ + H2O <=> 4-Acetamidobutanoate + NADH + H+ (R05050, EC 1.2.1.3). Catalysed by aldehyde dehydrogenase (NAD+): PI93_004755, PI93_010870, PI93_016285, PI93_021125, PI93_021620.
(4) 4-Acetamidobutanoate <=> 4-Aminobutanoate. Reaction R01987. No gene is listed for this step.

## Reaction sequence 91 (genes listed for only part of it)
(1) D-Galactose <=> alpha-D-Galactose (R10619, EC 5.1.3.3). Catalysed by aldose 1-epimerase: PI93_006455, PI93_015570.
(2) alpha-D-Galactose <=> alpha-D-Galactose 1-phosphate. Reaction R01092. No gene is listed for this step.
(3) alpha-D-Galactose 1-phosphate + UDP-glucose <=> UDP-alpha-D-galactose + D-Glucose 1-phosphate. Reaction R00955. No gene is listed for this step.
(4) UDP-alpha-D-galactose <=> UDP-glucose. UDP-glucose <=> UDP-alpha-D-galactose (R00291, EC 5.1.3.2). Catalysed by UDP-glucose 4-epimerase: PI93_011690, galE (PI93_016205).

## Reaction sequence 92 (genes listed for only part of it)
(1) Sedoheptulose 7-phosphate <=> D-glycero-alpha-D-manno-Heptose 7-phosphate (R09769, EC 5.3.1.28). Catalysed by D-sedoheptulose 7-phosphate isomerase: PI93_023670.
(2) D-glycero-alpha-D-manno-Heptose 7-phosphate <=> D-glycero-alpha-D-manno-Heptose 1,7-bisphosphate. Reaction R09770. No gene is listed for this step.
(3) D-glycero-alpha-D-manno-Heptose 1,7-bisphosphate <=> D-glycero-alpha-D-manno-Heptose 1-phosphate. D-glycero-alpha-D-manno-Heptose 1,7-bisphosphate + H2O <=> D-glycero-alpha-D-manno-Heptose 1-phosphate + Orthophosphate (R09771, EC 3.1.3.83). Catalysed by D-glycero-D-manno-heptose 1,7-bisphosphate phosphatase: gmhB.
(4) D-glycero-alpha-D-manno-Heptose 1-phosphate <=> GDP-D-glycero-alpha-D-manno-heptose. Reaction R09772. No gene is listed for this step.

## Reaction sequence 93 (genes listed for only part of it)
(1) Lycopene <=> gamma-Carotene. Reaction R05341. No gene is listed for this step.
(2) gamma-Carotene <=> beta-Carotene. Reaction R03824. No gene is listed for this step.
(3) beta-Carotene => beta-Cryptoxanthin. beta-Carotene + 2 Reduced ferredoxin + H+ + Oxygen <=> beta-Cryptoxanthin + 2 Oxidized ferredoxin + H2O (R07558, EC 1.14.13.-). Catalysed by beta-carotene hydroxylase: PI93_023300.
(4) beta-Cryptoxanthin => Zeaxanthin. beta-Cryptoxanthin + 2 Reduced ferredoxin + H+ + Oxygen <=> Zeaxanthin + 2 Oxidized ferredoxin + H2O (R07559, EC 1.14.13.-). Catalysed by beta-carotene hydroxylase: PI93_023300.

## Further reactions
- (25R)-3alpha,7alpha,12alpha-Trihydroxy-5beta-cholestan-26-oyl-CoA <=> (25S)-3alpha,7alpha,12alpha-Trihydroxy-5beta-cholestan-26-oyl-CoA (R08734, EC 5.1.99.4). Catalysed by alpha-methylacyl-CoA racemase: PI93_018980.
- (25R)-3alpha,7alpha-Dihydroxy-5beta-cholestanoyl-CoA <=> (25S)-3alpha,7alpha-Dihydroxy-5beta-cholestanoyl-CoA (R08739, EC 5.1.99.4). Catalysed by alpha-methylacyl-CoA racemase: PI93_018980.
- 3-Oxopropanoate <=> 3-Hydroxypropanoate. 3-Hydroxypropanoate + NADP+ <=> 3-Oxopropanoate + NADPH + H+ (R09289, EC 1.1.1.-). Catalysed by 3-hydroxypropanoate dehydrogenase: PI93_018790.
- 3-Hydroxypropionyl-CoA <=> Propenoyl-CoA. 3-Hydroxypropionyl-CoA <=> Propenoyl-CoA + H2O (R03045, EC 4.2.1.17). Catalysed by enoyl-CoA hydratase: PI93_006160.
- Propenoyl-CoA <=> Propanoyl-CoA. Propanoyl-CoA + NADP+ <=> Propenoyl-CoA + NADPH + H+ (R00919, EC 1.3.1.-). Catalysed by acrylyl-CoA reductase (NADPH): PI93_015990.
- 3-Oxo-OPC8-CoA <=> OPC6-CoA. OPC6-CoA + Acetyl-CoA <=> CoA + 3-Oxo-OPC8-CoA (R07891, EC 2.3.1.16). Catalysed by acetyl-CoA acyltransferase: PI93_004015, PI93_015415.
- 3-Oxo-OPC6-CoA <=> OPC4-CoA. OPC4-CoA + Acetyl-CoA <=> CoA + 3-Oxo-OPC6-CoA (R07895, EC 2.3.1.16). Catalysed by acetyl-CoA acyltransferase: PI93_004015, PI93_015415.
- 3-Oxo-OPC4-CoA <=> (+)-7-Isojasmonic acid CoA. (+)-7-Isojasmonic acid CoA + Acetyl-CoA <=> CoA + 3-Oxo-OPC4-CoA (R07899, EC 2.3.1.16). Catalysed by acetyl-CoA acyltransferase: PI93_004015, PI93_015415.
- Acetoacetyl-CoA <=> (R)-3-Hydroxybutanoyl-CoA. (R)-3-Hydroxybutanoyl-CoA + NADP+ <=> Acetoacetyl-CoA + NADPH + H+ (R01977, EC 1.1.1.36). Catalysed by acetoacetyl-CoA reductase: PI93_013810, phbB (PI93_014695).

The pathway described above: Metabolic pathways - Pandoraea fibrosis
KEGG pathway pfib01100
